One subsystem of blankName (saracardoso/Metabolic_Models), a genome-scale metabolic model of Homo sapiens: 12 reactions and 9 genes.

1. MAR07128, EC 2.7.7.4
   ATP + H+ + selenate => adenylylselenate + PPi  (cytosol)
   Genes: PAPSS1 or PAPSS2

2. MAR07129, EC 2.7.1.25
   adenylylselenate + ATP => 3-phosphoadenylylselenate + ADP + H+  (cytosol)
   Genes: PAPSS1 or PAPSS2

3. MAR07130
   3-phosphoadenylylselenate + NADPH => H+ + NADP+ + PAP + selenite  (cytosol)

4. MAR07131, EC 1.8.1.9
   4 H+ + 3 NADPH + selenite <=> 3 H2O + 3 NADP+ + selenide  (cytosol)
   Genes: TXNRD2 or TXNRD3 or TXNRD1

5. MAR07133, EC 4.4.1.16
   alanine + H+ + pyridoxal-phosphate + selenide <=> pyridoxine-phosphate + selenocysteine  (cytosol)
   Genes: SCLY

6. MAR07140, EC 2.1.1.9
   H+ + SAH + se-methyl-L-selenocysteine <=> SAM + selenocysteine  (cytosol)

7. MAR07137, EC 4.4.1.1
   H2O + selenomethionine <=> 2-oxobutyrate + H+ + methaneselenol + NH3  (cytosol)
   Genes: CTH

8. MAR07141, EC 4.4.1.16
   H2O + se-methyl-L-selenocysteine => H+ + methaneselenol + NH3 + pyruvate  (cytosol)
   Genes: SCLY

9. MAR07647, EC 1.4.3.3
   D-alanine + H2O + O2 => H+ + H2O2 + NH3 + pyruvate  (peroxisome)
   Genes: DAO

10. MAR08689, EC 1.4.3.3
   D-arginine + H2O + O2 => 5-guanidino-2-oxopentanoate + H+ + H2O2 + NH3  (peroxisome)
   Genes: DAO

11. MAR08690, EC 1.4.3.3
   D-ornithine + H2O + O2 => 5-amino-2-oxopentanoic acid + H+ + H2O2 + NH3  (peroxisome)
   Genes: DAO

12. MAR13083
   H+ + hypotaurine + NADH + O2 => H2O + NAD+ + taurine  (cytosol)
   Genes: FMO1
   Evidence: PMID 32156684

Subsystem: Metabolism of other amino acids